One subsystem of L_lactis_310 (DriesClose/Validation-PaRMMoSaHN), a genome-scale metabolic model of an organism or community that the file does not name: 7 reactions and 5 genes.

reaction | equation | compartment | EC | gene rule | PMID
L-Leucine:2-oxoglutarate aminotransferase | 2-Oxoglutarate + L-Leucine <-> L-Glutamate + 4MOP | cytosol | 2.6.1.42 | MAHDIM_07335 | -
L-Valine:2-oxoglutarate aminotransferase | 2-Oxoglutarate + L-Valine <-> L-Glutamate + 3-Methyl-2-oxobutanoate | cytosol | 2.6.1.42 | MAHDIM_07335 | -
L-Isoleucine:2-oxoglutarate aminotransferase | 2-Oxoglutarate + L-Isoleucine <-> L-Glutamate + 3MOP | cytosol | 2.6.1.42 | MAHDIM_07335 | -
(S)-3-methyl-2-oxopentanoate:NAD+ 2-oxidoreductase (CoA-methylbutanoylating) | NAD + CoA + 3MOP -> CO2 + NADH + 2-Methylbutyryl-CoA | cytosol | 1.2.1.25 | MAHDIM_00660 and MAHDIM_00665 | -
3-methyl-2-oxobutanoate:NAD+ oxidoreductase (CoA-mehtylpropanoylating) | NAD + CoA + 3-Methyl-2-oxobutanoate -> CO2 + NADH + Isobutyryl-CoA | cytosol | 1.2.1.25 | MAHDIM_00660 and MAHDIM_00665 | -
4-methyl-2-oxopentanoate:NAD+ oxidoreductase (CoA-mehtylpropanoylating) | NAD + CoA + 4MOP -> CO2 + NADH + Isovaleryl-CoA | cytosol | 1.2.1.25 | MAHDIM_00660 and MAHDIM_00665 | -
3-Methylcrotonoyl-CoA:carbon-dioxide ligase (ADP-forming) | ATP + H2CO3 + Dimethylacryloyl-CoA -> Phosphate + H+ + ADP + 3-Methylglutaconyl-CoA | cytosol | 6.4.1.4 | MAHDIM_03765 or MAHDIM_04640 | -

Subsystem: L-leucine degradation I